One subsystem of Path2Models BMID000000141832, a genome-scale metabolic model of Leptospira interrogans serogroup Icterohaemorrhagiae serovar Lai (strain 56601): 10 reactions and 13 genes.
The model assigns no subsystems; reactions are grouped by the KEGG pathway of their KEGG reaction, so a group may be only a fragment of its pathway. Arrows are two-way because the pipeline did not curate directions.

- H2O + a triacylglycerol <-> H(+) + 1,2-diacyl-sn-glycerol + fatty acid anion in the intracellular. triacylglycerol acylhydrolase (EC 3.1.1.3, 3.1.1.34, 3.1.1.79), encoded by LA_0587. KEGG R01369, R02250.
- H2O + 1,2-diacyl-sn-glycerol <-> H(+) + a monoacylglycerol + fatty acid anion in the intracellular. 1,2-diacyl-sn-glycerol acylhydrolase (EC 3.1.1.-, 3.1.1.3, 3.1.1.79), encoded by LA_0587. KEGG R02687, R05209.
- CoA + a triacylglycerol <-> acyl-CoA + 1,2-diacyl-sn-glycerol in the intracellular. acyl-CoA:1,2-diacyl-sn-glycerol O-acyltransferase (EC 2.3.1.20), encoded by LA_0587. KEGG R02251.
- a 1,2-diacylglycerol-3-phosphate + CoA <-> 1-acyl-sn-glycerol 3-phosphate + acyl-CoA in the intracellular. acyl-CoA:1-acyl-sn-glycerol-3-phosphate 2-O-acyltransferase (EC 2.3.1.51), encoded by LA_2955 or MetaCyc_GJBB_74_MONOMER. KEGG R02241.
- CoA + 1-acyl-sn-glycerol 3-phosphate <-> acyl-CoA + sn-glycerol 3-phosphate(2-) in the intracellular. acyl-CoA:sn-glycerol-3-phosphate 1-O-acyltransferase (EC 2.3.1.15), encoded by LA_1264 or LA_1304 or MetaCyc_GJBB_1022_MONOMER. KEGG R00851.
- H(+) + sn-glycerol 3-phosphate(2-) + ADP <-> ATP + alditol in the intracellular. ATP:glycerol 3-phosphotransferase (EC 2.7.1.30), encoded by LA_2119 or LA_3565 or MetaCyc_GJBB_1716_MONOMER or MetaCyc_GJBB_2845_MONOMER. KEGG R00847.
- H2O + sn-glycerol 3-phosphate(2-) <-> alditol + phosphate in the intracellular. sn-glycerol-3-phosphate phosphohydrolase (EC 3.1.3.21), encoded by LA_2119 or LA_3565. KEGG R00841.
- H2O + D-glyceraldehyde + NAD(+) <-> 2 H(+) + NADH(2-) + D-glycerate in the intracellular. D-Glyceraldehyde:NAD+ oxidoreductase (EC 1.2.1.3), encoded by LA_0869. KEGG R01752.
- H(+) + 3-phospho-D-glycerate + ADP <-> D-glycerate + ATP in the intracellular. ATP:(R)-glycerate 3-phosphotransferase (EC 2.7.1.31), encoded by MetaCyc_GJBB_2061_MONOMER. KEGG R01514.
- 3-[alpha-D-galactosyl-(1->6)-beta-D-galactosyl]-1,2-diacyl-sn-glycerol + H2O <-> D-galactopyranose + 1,2-diacyl-3-beta-D-galactosyl-sn-glycerol in the intracellular. Digalactosyl-diacylglycerol galactohydrolase (EC 3.2.1.22), encoded by LA_2918. KEGG R04470.

Subsystem: Glycerolipid metabolism